Cardiolipin Biosynthesis CL(i-12:0/i-12:0/16:0/i-20:0) (SMP0431056)

Organism: Mus musculus
Category: Metabolite Pathway / Metabolic

Reactions among these elements
1. Dihydroxyacetone phosphate + NADH => Glycerol 3-phosphate + NAD; catalyst: Glycerol-3-phosphate dehydrogenase [NAD(+)], cytoplasmic (Gpd1)
2. Isododecanoyl-CoA + Glycerol 3-phosphate => Coenzyme A + LysoPA(i-12:0/0:0); catalyst: Glycerol-3-phosphate acyltransferase
3. LysoPA(i-12:0/0:0) + Isododecanoyl-CoA => PA(i-12:0/i-12:0) + Coenzyme A; catalyst: 1-Acyl-sn-glycerol-3-phosphate acyltransferase epsilon
4. Cytidine triphosphate + PA(i-12:0/i-12:0) => Pyrophosphate + CDP-DG(i-12:0/i-12:0); catalyst: Phosphatidate cytidylyltransferase 2
5. CDP-DG(i-12:0/i-12:0) + Glycerol 3-phosphate => PGP(i-12:0/i-12:0) + Cytidine monophosphate; catalyst: CDP-diacylglycerol--glycerol-3-phosphate 3-phosphatidyltransferase, mitochondrial

Proteins
Glycerol-3-phosphate dehydrogenase [NAD(+)], cytoplasmic (Gpd1, P13707); Glycerol-3-phosphate dehydrogenase [NAD(+)], cytoplasmic (Gpd1, Q5DTS5); 1-Acyl-sn-glycerol-3-phosphate acyltransferase epsilon (Agpat5, Q9D1E8); 1-acyl-sn-glycerol-3-phosphate acyltransferase epsilon (Agpat5, Q8CGN6); Phosphatidate cytidylyltransferase 2 (Cds2, Q99L43); Phosphatidate cytidylyltransferase 2 (Cds2, Q6NSU1); CDP-diacylglycerol--glycerol-3-phosphate 3-phosphatidyltransferase, mitochondrial (Pgs1, Q8BHF7); CDP-diacylglycerol--glycerol-3-phosphate 3-phosphatidyltransferase, mitochondrial (Pgs1, Q8R4R7); Phosphatidylglycerophosphatase and protein-tyrosine phosphatase 1 (Ptpmt1, Q66GT5); Phosphatidylglycerophosphatase and protein-tyrosine phosphatase 1 (Ptpmt1, Q9D622); Glycerol-3-phosphate acyltransferase; Cardiolipin synthase

Genes in the diagram
Gpam, Crls1

Metabolites
CDP-DG(i-12:0/i-12:0); Coenzyme A; Cytidine monophosphate; Cytidine triphosphate; Dihydroxyacetone phosphate; Glycerol 3-phosphate; Hydrogen Ion; Isododecanoyl-CoA; LysoPA(i-12:0/0:0); NAD; NADH; PA(i-12:0/i-12:0); PG(16:0/16:0); PGP(i-12:0/i-12:0); Phosphate; Pyrophosphate; Water

Description
Cardiolipin (CL) is an important component of the inner mitochondrial membrane where it constitutes about 20% of the total lipid composition. It is essential for the optimal function of numerous enzymes that are involved in mitochondrial energy metabolism (Wikipedia). Cardiolipin biosynthesis occurs mainly in the mitochondria, but there also exists an alternative synthesis route for CDP-diacylglycerol that takes place in the endoplasmic reticulum. This second route may supplement this pathway. All membrane-localized enzymes are coloured dark green in the image. First, dihydroxyacetone phosphate (or glycerone phosphate) from glycolysis is used by the cytosolic enzyme glycerol-3-phosphate dehydrogenase [NAD(+)] to synthesize sn-glycerol 3-phosphate. Second, the mitochondrial outer membrane enzyme glycerol-3-phosphate acyltransferase esterifies an acyl-group to the sn-1 position of sn-glycerol 3-phosphate to form 1-acyl-sn-glycerol 3-phosphate (lysophosphatidic acid or LPA). Third, the enzyme 1-acyl-sn-glycerol-3-phosphate acyltransferase converts LPA into phosphatidic acid (PA or 1,2-diacyl-sn-glycerol 3-phosphate) by esterifying an acyl-group to the sn-2 position of the glycerol backbone. PA is then transferred to the inner mitochondrial membrane to continue cardiolipin synthesis. Fourth, magnesium-dependent phosphatidate cytidylyltransferase catalyzes the conversion of PA into CDP-diacylglycerol. Fifth, CDP-diacylglycerol--glycerol-3-phosphate 3-phosphatidyltransferase synthesizes phosphatidylglycerophosphate (PGP). Sixth, phosphatidylglycerophosphatase and protein-tyrosine phosphatase dephosphorylates PGP to form phosphatidylglycerol (PG). Last, cardiolipin synthase catalyzes the synthesis of cardiolipin by transferring a phosphatidyl group from a second CDP-diacylglycerol to PG. It requires a divalent metal cation cofactor.

References
PMID 3027100, PMID 3755721, PMID 3015943, PMID 1721057, PMID 16682971, PMID 16141072